A KEGG organism pathway
Organism: Anaplasma phagocytophilum Dog2 (Prokaryotes > Bacteria > Alphaproteobacteria > Anaplasma)
Genes are placed on KEGG's reference pathway by orthology. The organism may not use every step.

## Genes
  YYY_03950: DNA mismatch repair protein MutS [K03555]
  YYY_04325: DNA mismatch repair protein MutL [K03572]
  YYY_04135: DNA helicase II [K03657; EC 5.6.2.4]
  YYY_06195: exodeoxyribonuclease VII large subunit [K03601; EC 3.1.11.6]
  YYY_00395: exodeoxyribonuclease VII small subunit [K03602; EC 3.1.11.6]
  YYY_05450: recombination protein RecJ [K07462; EC 3.1.-.-]
  YYY_02310: single-stranded DNA-binding protein [K03111]
  YYY_04620: DNA polymerase III subunit alpha [K02337; EC 2.7.7.7]
  YYY_05075: DNA polymerase III subunit beta [K02338; EC 2.7.7.7]
  YYY_06325: DNA polymerase III subunit gamma/tau [K02343; EC 2.7.7.7]
  YYY_05860: DNA polymerase III subunit delta [K02340; EC 2.7.7.7]
  YYY_03660: DNA polymerase III subunit gamma [K02341; EC 2.7.7.7]
  YYY_03435: DNA polymerase III subunit epsilon [K02342; EC 2.7.7.7]
  YYY_00685: DNA ligase [K01972; EC 6.5.1.2]

Name of this pathway: Mismatch repair - Anaplasma phagocytophilum Dog2
KEGG pathway apd03430
Class: Genetic Information Processing > Replication and repair
